One subsystem of 2702.481 (emmamglass/bacterialvaginosis_interactions), a genome-scale metabolic model of Gardnerella vaginalis: 7 reactions and 5 genes.
The model file names no subsystems; reactions are grouped by the subsystem or pathway that their identifiers have in BiGG, VMH, KEGG or MetaCyc, so a group may be only a fragment of its pathway.
Identifiers like gvh:HMPREF9231_0090 are KEGG genes, often of other species, which seem to stand in for this genome's matching genes.

reaction | equation | compartment | EC | gene rule | PMID
Hydroxyethylthiazole Kinase | 4-Methyl-5--2-hydroxyethyl-thiazole + ATP ⇌ 4-Methyl-5--2-phosphoethyl-thiazole + ADP + H+ | cytosol | 2.7.1.50 | gvh:HMPREF9231_0090 | -
Hydroxymethylpyrimidine Kinase (Phosphorylating) | Toxopyrimidine + ATP ⇌ ADP + H+ + 4-Amino-5-phosphomethyl-2-methylpyrimidine | cytosol | 2.7.1.49 | gvg:HMPREF0421_20209 | -
Hydroxymethylpyrimidine Phosphokinase | 4-Amino-5-phosphomethyl-2-methylpyrimidine + ATP ⇌ 4-Amino-2-methyl-5-diphosphomethylpyrimidine + ADP | cytosol | 2.7.4.7 | gvg:HMPREF0421_20209 | -
Thiamin Hydrolase | Toxopyrimidine + 4-Methyl-5--2-hydroxyethyl-thiazole → H2O + Thiamin | cytosol | 3.5.99.2 | gvh:HMPREF9231_0569 | -
Thiamine Pyrophosphokinase | ATP + Thiamin ⇌ AMP + TPP + H+ | cytosol | 2.7.6.2 | gvg:HMPREF0421_21167 | -
Thiamin Diphosphate Phosphohydrolase | TPP + H2O ⇌ Phosphate + H+ + Thiamine phosphate | cytosol | 3.6.1.15 | psuu:Psuf_007680 | -
Rxnqt-4191.D | Thiamine phosphate + H2O → Thiamin + Phosphate + H+ | cytosol | 3.1.3.-, 3.1.3.100, 3.1.3.2 | psuu:Psuf_007680 | -

Genes: psuu:Psuf_007680, gvg:HMPREF0421_21167, gvh:HMPREF9231_0090, gvg:HMPREF0421_20209, gvh:HMPREF9231_0569

Subsystem: Thiamine metabolism